Latilactobacillus_curvatus_ELA204093_testmultiplegenomes (TheMEMOLab/SalmonMicrobialGenomeAtlas_SMGA): Starch and sucrose metabolism
Organism: Latilactobacillus curvatus
6 reactions and 9 genes.

1. 1,4-beta-D-Glucan glucohydrolase, EC 3.2.1.21, 3.2.1.74
   cellobiose + H2O → 2 D-glucose  (cytosol)
   Genes: Latilactobacillus_curvatus_ELA204093__testmultiplegenomes.RAST.CDS.24 or Latilactobacillus_curvatus_ELA204093__testmultiplegenomes.RAST.CDS.916 or Latilactobacillus_curvatus_ELA204093__testmultiplegenomes.RAST.CDS.1525 or Latilactobacillus_curvatus_ELA204093__testmultiplegenomes.RAST.CDS.915

2. Maltose phosphorylase
   Maltose + phosphate ⇌ beta D-Glucose 1-phosphate + D-glucose  (cytosol)
   Genes: Latilactobacillus_curvatus_ELA204093__testmultiplegenomes.RAST.CDS.508

3. alpha,alpha-Trehalose:orthophosphate beta-D-glucosyltransferase
   phosphate + Trehalose ⇌ beta D-Glucose 1-phosphate + D-glucose  (cytosol)
   Genes: Latilactobacillus_curvatus_ELA204093__testmultiplegenomes.RAST.CDS.508

4. maltose O-acetyltransferase, EC 2.3.1.79
   Acetyl-CoA + Maltose ⇌ Acetyl-maltose + CoA  (cytosol)
   Genes: Latilactobacillus_curvatus_ELA204093__testmultiplegenomes.RAST.CDS.363

5. trehalose-6-phosphate hydrolase, EC 3.2.1.122, 3.2.1.93
   H2O + alpha,alpha-Trehalose 6-phosphate → D-Glucose 6-phosphate + D-glucose  (cytosol)
   Genes: Latilactobacillus_curvatus_ELA204093__testmultiplegenomes.RAST.CDS.1556 or Latilactobacillus_curvatus_ELA204093__testmultiplegenomes.RAST.CDS.1557

6. trehalose 6-phosphate:phosphate b-D-glucosyltransferase
   phosphate + alpha,alpha-Trehalose 6-phosphate ⇌ D-Glucose 1-phosphate + D-Glucose 6-phosphate  (cytosol)
   Genes: Latilactobacillus_curvatus_ELA204093__testmultiplegenomes.RAST.CDS.2010